AGORA2 Acinetobacter baumannii NIPH 2061: Benzoate degradation
Organism: Acinetobacter baumannii NIPH 2061
11 reactions and 18 genes.

- Muconolactone <-> 5-Oxo-4,5-dihydrofuran-2-acetate in the cytosol. 2-Oxo-2,5-dihydrofuran-5-acetate delta3-delat2-isomerase (EC 5.3.3.4), encoded by F977_RS14920. MetaNetX MNXR3657.
- 5-Oxo-4,5-dihydrofuran-2-acetate + H2O -> 3-Oxoadipate + H+ in the cytosol. 3-oxoadipate enol-lactone hydrolase (EC 3.1.1.24), encoded by F977_RS15120 or F977_RS14945. MetaNetX MNXR4008.
- Protocatechuate + O2 -> 3-Carboxy-cis,cis-muconate + 2 H+ in the cytosol. protocatechuate 3,4-dioxygenase (EC 1.13.11.3), encoded by F977_RS15100 or F977_RS15105. MetaNetX MNXR4119.
- 2-Carboxy-2,5-dihydro-5-oxofuran-2-acetate <-> 3-Carboxy-cis,cis-muconate + H+ in the cytosol. 2-Carboxy-2,5-dihydro-5-oxofuran-2-acetate lyase (decyclizing) (EC 5.5.1.2), encoded by F977_RS15125. MetaNetX MNXR3655.
- CoA + 3-Oxoadipyl-CoA -> Acetyl-CoA + Succinyl-CoA in the cytosol. 3-oxoadipyl-CoA thiolase (EC 2.3.1.174), no gene assigned.
- benzoate + H+ + NADH + O2 -> cis-1,2-dihydroxycyclohexa-3,5-diene-1-carboxylate + NAD+ in the cytosol. benzoate 1,2-dioxygenase (EC 1.14.12.10), encoded by (F977_RS14090 or F977_RS11210) or (F977_RS11215 or F977_RS14095 or F977_RS14995). MetaNetX MNXR986.
- cis-1,2-dihydroxycyclohexa-3,5-diene-1-carboxylate + NAD+ -> Catechol + CO2 + H+ + NADH in the cytosol. 1,2-dihydrodihydroxybenzoate dehydrogenase (EC 1.3.1.25), encoded by F977_RS11200. MetaNetX MNXR989.
- Catechol + O2 -> cis,cis-Muconate + H+ in the cytosol. catechol 1,2-dioxygenase (EC 1.13.11.1), encoded by F977_RS14925. MetaNetX MNXR1048.
- cis,cis-Muconate + H+ <-> mucolactone in the cytosol. muconate cycloisomerase (EC 5.5.1.1), encoded by F977_RS17910 or F977_RS14915. MetaNetX MNXR3656.
- benzoate + H+ + NADPH + O2 -> cis-1,2-dihydroxycyclohexa-3,5-diene-1-carboxylate + NADP+ in the cytosol. Benzoate 1,2-dioxygenase, NADP (EC 1.14.12.10), encoded by (F977_RS11210 or F977_RS14090) or (F977_RS14995 or F977_RS14095 or F977_RS11215). MetaNetX MNXR16233.
- 2-Carboxy-2,5-dihydro-5-oxofuran-2-acetate + H+ -> 5-Oxo-4,5-dihydrofuran-2-acetate + CO2 in the cytosol. 4-carboxymuconolactone decarboxylase (EC 4.1.1.44), encoded by F977_RS15110 or F977_RS12040 or F977_RS17585. MetaNetX MNXR228.

Genes: F977_RS14920, F977_RS15100, F977_RS15105, F977_RS14090, F977_RS11210, F977_RS11215, F977_RS14095, F977_RS14995, F977_RS11200, F977_RS14925, F977_RS15110, F977_RS12040, F977_RS17585, F977_RS17910, F977_RS14915, F977_RS15120, F977_RS14945, F977_RS15125